iZM_SDSU (nnguyen3/Zmobilis-OptKnock): Inorganic Ion Transport and Metabolism
Organism: Zymomonas mobilis subsp. mobilis ZM4 = ATCC 31821
57 reactions and 46 genes.

1. Hydrogen sulfide oxidation
   2 O2 + Hydrogen sulfide -> 2 H+ + Sulfate  (cytosol)

2. Sulfate transport via ABC system (periplasm), EC 3.6.3.25
   ATP [cytosol] + H2O [cytosol] + Sulfate [periplasm] -> H+ [cytosol] + ADP [cytosol] + Phosphate [cytosol] + Sulfate [cytosol]
   Genes: (ZMO1_ZMO1263 and ZMO1_ZMO1048) or (ZMO1_ZMO1048 and ZMO1_ZMO1263)

3. Thiosulfate transport via ABC system (periplasm), EC 3.6.3.25
   ATP [cytosol] + H2O [cytosol] + Thiosulfate [periplasm] -> H+ [cytosol] + ADP [cytosol] + Phosphate [cytosol] + Thiosulfate [cytosol]
   Genes: (ZMO1_ZMO1263 and ZMO1_ZMO1048) or (ZMO1_ZMO1048 and ZMO1_ZMO1263)

4. O2 transport via diffusion (periplasm)
   O2 [periplasm] <-> O2 [cytosol]

5. Ferroxamine transport via ABC system (periplasm)
   ATP [cytosol] + H2O [cytosol] + Generic ferrioxamine-Fe-III [periplasm] -> H+ [cytosol] + ADP [cytosol] + Phosphate [cytosol] + Generic ferrioxamine-Fe-III [cytosol]
   Genes: ZMO1_ZMO1847 and ZMO1_ZMO0229

6. Fe-enterobactin transport via ABC system (periplasm), EC 3.6.3.34
   ATP [cytosol] + H2O [cytosol] + Fe-enterobactin [periplasm] -> H+ [cytosol] + ADP [cytosol] + Phosphate [cytosol] + Fe-enterobactin [cytosol]
   Genes: ZMO1_ZMO1847 and ZMO1_ZMO0229 and ZMO1_ZMO1846

7. Ferrichrome transport via ABC system (periplasm), EC 3.6.3.34
   ATP [cytosol] + Ferrichrome [periplasm] + H2O [cytosol] -> H+ [cytosol] + ADP [cytosol] + Phosphate [cytosol] + Ferrichrome [cytosol]
   Genes: ZMO1_ZMO1846 and ZMO1_ZMO0230 and ZMO1_ZMO0229

8. Iron transport from ferric-dicitrate via ABC system (periplasm)
   ATP [cytosol] + H2O [cytosol] + Fe(III)dicitrate [periplasm] -> H+ [cytosol] + ADP [cytosol] + Phosphate [cytosol] + Iron (Fe3+) [cytosol] + 2 Citrate [cytosol]
   Genes: ZMO1_ZMO1847 and ZMO1_ZMO0229 and ZMO1_ZMO1846

9. Iron (II) transport via ABC system (periplasm)
   Fe2+ [periplasm] + ATP [cytosol] + H2O [cytosol] -> H+ [cytosol] + ADP [cytosol] + Phosphate [cytosol] + Fe2+ [cytosol]
   Genes: ZMO1_ZMO1541

10. Enterochelin transport (secretion periplasm)
   H+ [periplasm] + Enterochelin [periplasm] -> H+ [cytosol] + Enterochelin [extracellular space]
   Genes: ZMO1_ZMO0253

11. Cyanide sulfurtransferase (periplasmic), EC 2.8.1.1
   Hydrogen cyanide + Thiosulfate -> Thiocyanate + H+ + Sulfite  (periplasm)
   Genes: ZMO1_ZMO0327

12. Copper (Cu +1) ABC transporter (periplasm), EC 3.6.3.54
   ATP [cytosol] + H2O [cytosol] + Cu+ [cytosol] -> H+ [cytosol] + ADP [cytosol] + Phosphate [cytosol] + Cu+ [periplasm]
   Genes: ZMO1_ZMO0915

13. Mercury (Hg+2) ABC transporter (periplasm)
   Mercury charged 2 [cytosol] + ATP [cytosol] + H2O [cytosol] -> H+ [cytosol] + ADP [cytosol] + Phosphate [cytosol] + Mercury charged 2 [periplasm]
   Genes: ZMO1_ZMO0915

14. FMNH2-dependent monooxygenase (methanesulfonate), EC 1.14.14.34, 1.14.14.5, 1.14.14.
   O2 + Reduced FMN + Methanesulfonate -> H+ + Formaldehyde + Sulfite + H2O + FMN  (cytosol)

15. Silver transport out via proton antiport
   H+ [extracellular space] + Silver [cytosol] -> Silver [extracellular space] + H+ [cytosol]
   Genes: ZMO1_ZMO0285 or ZMO1_ZMO0780 or ZMO1_ZMO0798 or ZMO1_ZMO0964 or ZMO1_ZMO1429 or (ZMO1_ZMO1525 and ZMO1_ZMO0283) or ZMO1_ZMO0778 or ZMO1_ZMO1527 or ZMO1_ZMO1528

16. Cadmium (Cd+2) transport out via proton antiport (periplasm)
   Cadmium [cytosol] + H+ [periplasm] -> H+ [cytosol] + Cadmium [periplasm]
   Genes: ZMO1_ZMO0866

17. Sodium proton antiporter (H:NA is 2) (periplasm)
   2 H+ [periplasm] + Sodium [cytosol] -> 2 H+ [cytosol] + Sodium [periplasm]
   Genes: ZMO1_ZMO0119

18. Ammonia reversible transport (periplasm)
   Ammonium [periplasm] <-> Ammonium [cytosol]
   Genes: ZMO1_ZMO0346

19. Phosphate transport via ABC system (uptake, periplasm), EC 3.6.3.27
   ATP [cytosol] + H2O [cytosol] + Phosphate [periplasm] -> H+ [cytosol] + ADP [cytosol] + 2 Phosphate [cytosol]
   Genes: ZMO1_ZMO1048 and ZMO1_ZMO1047 and ZMO1_ZMO1050 and ZMO1_ZMO1049

20. Tungstate transport via ABC system (periplasm), EC 3.6.3.55
   ATP [cytosol] + Tungstate [periplasm] + H2O [cytosol] -> H+ [cytosol] + ADP [cytosol] + Phosphate [cytosol] + Tungstate [cytosol]
   Genes: ZMO1_ZMO1029 or ZMO1_ZMO0183 or ZMO1_ZMO0111

21. Molybdate transport via ABC system (periplasm), EC 3.6.3.29
   ATP [cytosol] + Molybdate [periplasm] + H2O [cytosol] -> H+ [cytosol] + ADP [cytosol] + Phosphate [cytosol] + Molybdate [cytosol]
   Genes: ZMO1_ZMO1029 or ZMO1_ZMO1050 or ZMO1_ZMO1846

22. Arsenate reductase, EC 1.20.4.1
   2 Reduced glutathione + Arsenate -> Arsenite + H2O + Oxidized glutathione  (cytosol)
   Genes: ZMO1_ZMO0070 or ZMO1_ZMO0573

23. Magnesium (Mg+2) ABC transporter (ubtake, periplasm), EC 3.6.3.2
   ATP [cytosol] + Magnesium [periplasm] + H2O [cytosol] -> H+ [cytosol] + Magnesium [cytosol] + ADP [cytosol] + Phosphate [cytosol]
   Genes: ZMO1_ZMO0915

24. Magnesium (Mg+2) transport in/out via proton antiport (periplasm)
   2 H+ [cytosol] + Magnesium [periplasm] <-> 2 H+ [periplasm] + Magnesium [cytosol]

25. Cadmium (Cd+2) ABC transporter (periplasm), EC 3.6.3.3, 3.6.3.46
   Cadmium [cytosol] + ATP [cytosol] + H2O [cytosol] -> H+ [cytosol] + Cadmium [periplasm] + ADP [cytosol] + Phosphate [cytosol]
   Genes: ZMO1_ZMO0915

26. Sodium transport out via proton antiport (cytoplasm to periplasm)
   H+ [periplasm] + Sodium [cytosol] -> H+ [cytosol] + Sodium [periplasm]
   Genes: ZMO1_ZMOp33x

27. Sulfate transport in via proton symport (periplasm to cytoplasm)
   H+ [periplasm] + Sulfate [periplasm] -> H+ [cytosol] + Sulfate [cytosol]
   Genes: ZMO1_ZMO0546

28. Ferric-dicitrate transport via ABC system (periplasm)
   ATP [cytosol] + H2O [cytosol] + Fe(III)hydroxamate [periplasm] -> H+ [cytosol] + ADP [cytosol] + Phosphate [cytosol] + Fe(III)hydroxamate [cytosol]
   Genes: ZMO1_ZMO1847 and ZMO1_ZMO1846

29. Calcium / sodium antiporter (1:1)
   Sodium [periplasm] + Calcium [cytosol] <-> Calcium [periplasm] + Sodium [cytosol]

30. Calcium (Ca+2) transport out via proton antiport (periplasm)
   H+ [periplasm] + Calcium [cytosol] -> Calcium [periplasm] + H+ [cytosol]

31. Iron (+2) transport in via permease (no H+)
   Fe2+ [periplasm] -> Fe2+ [cytosol]
   Genes: ZMO1_ZMO1540

32. Chloride transport out via proton antiport (2:1) (periplasm)
   H+ [cytosol] + 2 Chloride [periplasm] -> H+ [periplasm] + 2 Chloride [cytosol]
   Genes: ZMO1_ZMO0547 or ZMO1_ZMO0841

33. 23dhbsz3 Fe III transport via ABC system periplasm
   ATP [cytosol] + H2O [cytosol] + 2-3-dihydroxybenzoylserine trimer-Fe-III [periplasm] -> H+ [cytosol] + ADP [cytosol] + Phosphate [cytosol] + 2-3-dihydroxybenzoylserine trimer-Fe-III [cytosol]
   Genes: ZMO1_ZMO1847 and ZMO1_ZMO1846

34. Selenatenate transport via ABC system (periplasm)
   ATP [cytosol] + Selenate [periplasm] + H2O [cytosol] -> H+ [cytosol] + ADP [cytosol] + Phosphate [cytosol] + Selenate [cytosol]
   Genes: ZMO1_ZMO0572 or ZMO1_ZMO1263 or ZMO1_ZMOp39x015

35. Phosphate reversible transport via symport (periplasm)
   H+ [periplasm] + Phosphate [periplasm] -> H+ [cytosol] + Phosphate [cytosol] Closed in the default model.

36. Chloride ion transport in via diffusion (periplasm)
   Chloride [periplasm] -> Chloride [cytosol]
   Genes: ZMO1_ZMO0841 or ZMO1_ZMO0547

37. Selenite ABC transporter (periplasm)
   Selenite [periplasm] + ATP [cytosol] + H2O [cytosol] -> H+ [cytosol] + ADP [cytosol] + Phosphate [cytosol] + Selenite [cytosol]
   Genes: (ZMO1_ZMO1263 and ZMO1_ZMO1048) or (ZMO1_ZMO1048 and ZMO1_ZMO1263)

38. Ferroxidase, EC 1.16.3.1
   4 Fe2+ + 4 H+ + O2 -> 2 H2O + 4 Iron (Fe3+)  (periplasm)
   Genes: ZMO1_ZMO1410 or ZMO1_ZMO1586

39. Iron (III) transport via ABC system (periplasm to cytoplasm), EC 3.6.3.30
   ATP [cytosol] + H2O [cytosol] + Iron (Fe3+) [periplasm] -> H+ [cytosol] + ADP [cytosol] + Phosphate [cytosol] + Iron (Fe3+) [cytosol]

40. Potassium transport in via proton symport (periplasm)
   H+ [periplasm] + Potassium [periplasm] -> H+ [cytosol] + Potassium [cytosol]
   Genes: ZMO1_ZMO1209

41. Potassium transport out via proton antiport (periplasm)
   H+ [periplasm] + Potassium [cytosol] -> H+ [cytosol] + Potassium [periplasm]
   Genes: ZMO1_ZMO0846 or ZMO1_ZMO0846 or ZMO1_ZMOp33x

42. Potassium ABC transporter (periplasm), EC 3.6.3.10, 3.6.3.12
   ATP [cytosol] + H2O [cytosol] + Potassium [periplasm] -> H+ [cytosol] + ADP [cytosol] + Phosphate [cytosol] + Potassium [cytosol]
   Genes: ZMO1_ZMO0915 Closed in the default model.

43. Zinc (Zn+2) transport via ABC system (periplasm), EC 3.6.3.5
   Zinc [periplasm] + ATP [cytosol] + H2O [cytosol] -> H+ [cytosol] + ADP [cytosol] + Phosphate [cytosol] + Zinc [cytosol]
   Genes: ZMO1_ZMO0275 and ZMO1_ZMO1263

44. Zinc (Zn+2) ABC transporter, efflux (periplasm), EC 3.6.3.5
   Zinc [cytosol] + ATP [cytosol] + H2O [cytosol] -> H+ [cytosol] + ADP [cytosol] + Phosphate [cytosol] + Zinc [periplasm]
   Genes: ZMO1_ZMO0915

45. Zinc transport in via permease (no H+)
   Zinc [periplasm] -> Zinc [cytosol]

46. Zinc (Zn+2) transport out via proton antiport (periplasm)
   H+ [periplasm] + Zinc [cytosol] -> H+ [cytosol] + Zinc [periplasm]
   Genes: ZMO1_ZMO0866

47. Nickel transport via ABC system (uptake, periplasm), EC 3.6.3.24
   ATP [cytosol] + Nickel [periplasm] + H2O [cytosol] -> H+ [cytosol] + Nickel [cytosol] + ADP [cytosol] + Phosphate [cytosol]
   Genes: ZMO1_ZMO0915 or (ZMO1_ZMO0981 and ZMO1_ZMO0983 and ZMO1_ZMO0982)

48. Nickle (Ni+2) ABC transporter (periplasm), EC 3.6.3.24
   Nickel [cytosol] + ATP [cytosol] + H2O [cytosol] -> H+ [cytosol] + ADP [cytosol] + Phosphate [cytosol] + Nickel [periplasm]
   Genes: ZMO1_ZMO0915

49. Nickel (+2) transport in via permease (no H+)
   Nickel [periplasm] -> Nickel [cytosol]

50. Nickle (Ni+2) transport out via proton antiport (periplasm)
   Nickel [cytosol] + H+ [periplasm] -> H+ [cytosol] + Nickel [periplasm]
   Genes: ZMO1_ZMO0866

51. Copper (Cu+2) ABC transporter (periplasm), EC 3.6.3, 3.6.3.4
   ATP [cytosol] + Copper [cytosol] + H2O [cytosol] -> Copper [periplasm] + H+ [cytosol] + ADP [cytosol] + Phosphate [cytosol]
   Genes: ZMO1_ZMO0915

52. Copper transport in via permease (no H+)
   Copper [periplasm] -> Copper [cytosol]

53. Cobalt (Co+2) ABC transporter (periplasm)
   ATP [cytosol] + Co2+ [cytosol] + H2O [cytosol] -> H+ [cytosol] + ADP [cytosol] + Phosphate [cytosol] + Co2+ [periplasm]
   Genes: ZMO1_ZMO0915

54. Cobalt transport in via permease (no H+)
   Co2+ [periplasm] -> Co2+ [cytosol]

55. Cobalt (Co+2) transport out via proton antiport (periplasm)
   H+ [periplasm] + Co2+ [cytosol] -> H+ [cytosol] + Co2+ [periplasm]
   Genes: ZMO1_ZMO0866

56. Manganese transport in via permease (no H+)
   Manganese [periplasm] -> Manganese [cytosol]

57. Manganese (Mn+2) transport out via proton antiport (periplasm)
   Manganese [cytosol] + H+ [periplasm] -> H+ [cytosol] + Manganese [periplasm]
   Genes: ZMO1_ZMO0866

Genes: ZMO1_ZMO1263, ZMO1_ZMO1048, ZMO1_ZMO1209, ZMO1_ZMO1847, ZMO1_ZMO0229, ZMO1_ZMO1846, ZMO1_ZMO0230, ZMO1_ZMO1541, ZMO1_ZMO0253, ZMO1_ZMO0327, ZMO1_ZMO0915, ZMO1_ZMO0285, ZMO1_ZMO0780, ZMO1_ZMO0798, ZMO1_ZMO0964, ZMO1_ZMO1429, ZMO1_ZMO1525, ZMO1_ZMO0283, ZMO1_ZMO0778, ZMO1_ZMO1527, ZMO1_ZMO1528, ZMO1_ZMO0866, ZMO1_ZMO0275, ZMO1_ZMO0119, ZMO1_ZMO0346, ZMO1_ZMO1047, ZMO1_ZMO1050, ZMO1_ZMO1049, ZMO1_ZMO1029, ZMO1_ZMO0183, ZMO1_ZMO0111, ZMO1_ZMO0981, ZMO1_ZMO0983, ZMO1_ZMO0982, ZMO1_ZMO0070, ZMO1_ZMO0573, ZMO1_ZMO0846, ZMO1_ZMOp33x, ZMO1_ZMO0546, ZMO1_ZMO1540, ZMO1_ZMO0547, ZMO1_ZMO0841, ZMO1_ZMO0572, ZMO1_ZMOp39x015, ZMO1_ZMO1410, ZMO1_ZMO1586